Pathway: Biosynthesis of amino acids - Streptococcus pyogenes Alab49 (serotype M53)
KEGG pathway stz01230
Organism: Streptococcus pyogenes Alab49 (serotype M53) (Prokaryotes > Bacteria > Bacilli > Streptococcus)
Derived from the reference map by orthology, which does not show that the pathway is active here.
Class: Pathway map

[Shikimate pathway, phosphoenolpyruvate + erythrose-4P => chorismate (module M00022, complete in this genome)]
Step 1: Phosphoenolpyruvate + D-Erythrose 4-phosphate => 2-Dehydro-3-deoxy-D-arabino-heptonate 7-phosphate. Phosphoenolpyruvate + D-Erythrose 4-phosphate + H2O <=> 2-Dehydro-3-deoxy-D-arabino-heptonate 7-phosphate + Orthophosphate (R01826, EC 2.5.1.54). Catalysed by 3-deoxy-7-phosphoheptulonate synthase: SPYALAB49_001275.
Step 2: 2-Dehydro-3-deoxy-D-arabino-heptonate 7-phosphate => 3-Dehydroquinate. 2-Dehydro-3-deoxy-D-arabino-heptonate 7-phosphate <=> 3-Dehydroquinate + Orthophosphate (R03083, EC 4.2.3.4). Catalysed by 3-dehydroquinate synthase: aroB (SPYALAB49_001276).
Step 3: 3-Dehydroquinate => 3-Dehydroshikimate. 3-Dehydroquinate <=> 3-Dehydroshikimate + H2O (R03084, EC 4.2.1.10). Catalysed by 3-dehydroquinate dehydratase I: aroD (SPYALAB49_000653).
Step 4: 3-Dehydroshikimate => Shikimate. Shikimate + NADP+ <=> 3-Dehydroshikimate + NADPH + H+ (R02413, EC 1.1.1.25). Catalysed by shikimate dehydrogenase: SPYALAB49_000482.
Step 5: Shikimate => Shikimate 3-phosphate. ATP + Shikimate <=> ADP + Shikimate 3-phosphate (R02412, EC 2.7.1.71). Catalysed by shikimate kinase: SPYALAB49_001098.
Step 6: Shikimate 3-phosphate => 5-O-(1-Carboxyvinyl)-3-phosphoshikimate. Phosphoenolpyruvate + Shikimate 3-phosphate <=> Orthophosphate + 5-O-(1-Carboxyvinyl)-3-phosphoshikimate (R03460, EC 2.5.1.19). Catalysed by 3-phosphoshikimate 1-carboxyvinyltransferase: aroA (SPYALAB49_001099).
Step 7: 5-O-(1-Carboxyvinyl)-3-phosphoshikimate => Chorismate. 5-O-(1-Carboxyvinyl)-3-phosphoshikimate <=> Chorismate + Orthophosphate (R01714, EC 4.2.3.5). Catalysed by chorismate synthase: aroC (SPYALAB49_000654).

[Glycolysis, core module involving three-carbon compounds (module M00002, complete in this genome)]
Step 1: Glycerone phosphate <=> D-Glyceraldehyde 3-phosphate. D-Glyceraldehyde 3-phosphate <=> Glycerone phosphate (R01015, EC 5.3.1.1). Catalysed by triosephosphate isomerase (TIM): tpiA (SPYALAB49_000540).
Step 2: D-Glyceraldehyde 3-phosphate <=> 3-Phospho-D-glyceroyl phosphate. D-Glyceraldehyde 3-phosphate + Orthophosphate + NAD+ <=> 3-Phospho-D-glyceroyl phosphate + NADH + H+ (R01061, EC 1.2.1.12). Catalysed by glyceraldehyde 3-phosphate dehydrogenase (phosphorylating): gap (SPYALAB49_000266).
Step 3: 3-Phospho-D-glyceroyl phosphate <=> 3-Phospho-D-glycerate. ATP + 3-Phospho-D-glycerate <=> ADP + 3-Phospho-D-glyceroyl phosphate (R01512, EC 2.7.2.3). Catalysed by phosphoglycerate kinase: pgk (SPYALAB49_001589).
Step 4: 3-Phospho-D-glycerate <=> 2-Phospho-D-glycerate. 2-Phospho-D-glycerate <=> 3-Phospho-D-glycerate (R01518, EC 5.4.2.11). Catalysed by 2,3-bisphosphoglycerate-dependent phosphoglycerate mutase: gpmA (SPYALAB49_001162).
Step 5: 2-Phospho-D-glycerate <=> Phosphoenolpyruvate. 2-Phospho-D-glycerate <=> Phosphoenolpyruvate + H2O (R00658, EC 4.2.1.11). Catalysed by enolase 1/2/3: eno (SPYALAB49_000589).
Step 6: Phosphoenolpyruvate => Pyruvate. ATP + Pyruvate <=> ADP + Phosphoenolpyruvate (R00200, EC 2.7.1.40). Catalysed by pyruvate kinase: pyk (SPYALAB49_000976).

[Pentose phosphate pathway, non-oxidative phase, fructose-6P => ribose-5P (module M00007, complete in this genome)]
Step 1: D-Fructose 6-phosphate + D-Glyceraldehyde 3-phosphate <=> D-Erythrose 4-phosphate + D-Xylulose 5-phosphate (R01067, EC 2.2.1.1). Catalysed by transketolase: tkt (SPYALAB49_001418).
Step 2: D-Erythrose 4-phosphate + D-Fructose 6-phosphate <=> Sedoheptulose 7-phosphate + D-Glyceraldehyde 3-phosphate. Sedoheptulose 7-phosphate + D-Glyceraldehyde 3-phosphate <=> D-Erythrose 4-phosphate + D-Fructose 6-phosphate (R08575, EC 2.2.1.2). Catalysed by transaldolase: talC (SPYALAB49_001419), SPYALAB49_001649.
Step 3: Sedoheptulose 7-phosphate + D-Glyceraldehyde 3-phosphate <=> D-Ribose 5-phosphate + D-Xylulose 5-phosphate (R01641, EC 2.2.1.1). Catalysed by transketolase: tkt.
Step 4: D-Xylulose 5-phosphate <=> D-Ribulose 5-phosphate. D-Ribulose 5-phosphate <=> D-Xylulose 5-phosphate (R01529, EC 5.1.3.1). Catalysed by ribulose-phosphate 3-epimerase: rpe (SPYALAB49_000257).
Step 5: D-Ribulose 5-phosphate <=> D-Ribose 5-phosphate. D-Ribose 5-phosphate <=> D-Ribulose 5-phosphate (R01056, EC 5.3.1.6). Catalysed by ribose 5-phosphate isomerase A: rpiA (SPYALAB49_000721).

[Proline biosynthesis, glutamate => proline (module M00015, complete in this genome)]
Step 1: L-Glutamate => L-Glutamyl 5-phosphate. ATP + L-Glutamate <=> ADP + L-Glutamyl 5-phosphate (R00239, EC 2.7.2.11). Catalysed by glutamate 5-kinase: proB (SPYALAB49_001414).
Step 2: L-Glutamyl 5-phosphate => L-Glutamate 5-semialdehyde. L-Glutamate 5-semialdehyde + Orthophosphate + NADP+ <=> L-Glutamyl 5-phosphate + NADPH + H+ (R03313, EC 1.2.1.41). Catalysed by glutamate-5-semialdehyde dehydrogenase: proA (SPYALAB49_001413).
Step 3: L-Glutamate 5-semialdehyde => (S)-1-Pyrroline-5-carboxylate. L-Glutamate 5-semialdehyde <=> (S)-1-Pyrroline-5-carboxylate + H2O (R03314). Non-enzymatic.
Step 4: (S)-1-Pyrroline-5-carboxylate => L-Proline. L-Proline + NADP+ <=> (S)-1-Pyrroline-5-carboxylate + NADPH + H+ (R01251, EC 1.5.1.2). Catalysed by pyrroline-5-carboxylate reductase: proC (SPYALAB49_000137).

[Cysteine biosynthesis, serine => cysteine (module M00021, complete in this genome)]
Step 1: L-Serine => O-Acetyl-L-serine. L-Serine + Acetyl-CoA <=> O-Acetyl-L-serine + CoA (R00586, EC 2.3.1.30). Catalysed by serine O-acetyltransferase: cysE (SPYALAB49_001646).
Step 2: O-Acetyl-L-serine + Hydrogen sulfide => L-Cysteine. O-Acetyl-L-serine + Hydrogen sulfide <=> L-Cysteine + Acetate (R00897, EC 2.5.1.47). Catalysed by cysteine synthase: cysK (SPYALAB49_001370).

[Cysteine biosynthesis, methionine => cysteine (module M00609, partly present)]
Step 1: L-Methionine => S-Adenosyl-L-methionine. Orthophosphate + Diphosphate + S-Adenosyl-L-methionine <=> ATP + L-Methionine + H2O (R00177, EC 2.5.1.6). Catalysed by S-adenosylmethionine synthetase: SPYALAB49_000486, metK (SPYALAB49_001106).
Step 2: S-Adenosyl-L-methionine => S-Adenosyl-L-homocysteine. Reaction R10404. No gene is listed for this step.
Step 3: S-Adenosyl-L-homocysteine => S-Ribosyl-L-homocysteine. S-Adenosyl-L-homocysteine + H2O <=> S-Ribosyl-L-homocysteine + Adenine (R00194, EC 3.2.2.9). Catalysed by adenosylhomocysteine nucleosidase: mtnN (SPYALAB49_000395).
Step 4: S-Ribosyl-L-homocysteine => L-Homocysteine. S-Ribosyl-L-homocysteine <=> (S)-4,5-Dihydroxypentane-2,3-dione + L-Homocysteine (R01291, EC 4.4.1.21). Catalysed by S-ribosylhomocysteine lyase: luxS (SPYALAB49_001391).
Step 5: L-Homocysteine => L-Cystathionine. Reaction R10305. No gene is listed for this step.
Step 6: L-Cystathionine => L-Cysteine. Reaction R01001. No gene is listed for this step.

[Formaldehyde assimilation, ribulose monophosphate pathway (module M00345, partly present)]
Step 1: D-Ribulose 5-phosphate + Formaldehyde <=> D-arabino-Hex-3-ulose 6-phosphate. Reaction R05338. No gene is listed for this step.
Step 2: D-arabino-Hex-3-ulose 6-phosphate <=> D-Fructose 6-phosphate. Reaction R05339. No gene is listed for this step.
Step 3: D-Fructose 6-phosphate <=> D-Fructose 1,6-bisphosphate. ATP + D-Fructose 6-phosphate <=> ADP + D-Fructose 1,6-bisphosphate (R00756, EC 2.7.1.11). Catalysed by 6-phosphofructokinase 1: pfkA (SPYALAB49_000977).
Step 4: D-Fructose 1,6-bisphosphate <=> D-Glyceraldehyde 3-phosphate. D-Fructose 1,6-bisphosphate <=> Glycerone phosphate + D-Glyceraldehyde 3-phosphate (R01068, EC 4.1.2.13). Catalysed by fructose-bisphosphate aldolase, class II: fba (SPYALAB49_001595).

[Further reactions]
  3-Methyl-2-oxobutanoic acid <=> L-Valine. L-Valine + 2-Oxoglutarate <=> 3-Methyl-2-oxobutanoic acid + L-Glutamate (R01214, EC 2.6.1.42). Catalysed by branched-chain amino acid aminotransferase: ilvE (SPYALAB49_000740).
  (S)-3-Methyl-2-oxopentanoic acid <=> L-Isoleucine. L-Isoleucine + 2-Oxoglutarate <=> (S)-3-Methyl-2-oxopentanoic acid + L-Glutamate (R02199, EC 2.6.1.42). Catalysed by branched-chain amino acid aminotransferase: ilvE.
  L-Cystathionine => L-Homocysteine. L-Cystathionine + H2O <=> L-Homocysteine + Ammonia + Pyruvate (R01286, EC 4.4.1.13). Catalysed by cysteine-S-conjugate beta-lyase: metC (SPYALAB49_000183).
  Chorismate => Anthranilate. Chorismate + Ammonia <=> Anthranilate + Pyruvate + H2O (R00985, EC 4.1.3.27). Catalysed by anthranilate synthase component II: SPYALAB49_001684.
  Chorismate => Anthranilate. Chorismate + L-Glutamine <=> Anthranilate + Pyruvate + L-Glutamate (R00986, EC 4.1.3.27). Catalysed by anthranilate synthase component II: SPYALAB49_001684.
  Carbamoyl phosphate + L-Ornithine => L-Citrulline. Carbamoyl phosphate + L-Ornithine <=> Orthophosphate + L-Citrulline (R01398, EC 2.1.3.3). Catalysed by ornithine carbamoyltransferase: argF (SPYALAB49_001254).
  Chorismate <=> Prephenate (R01715, EC 5.4.99.5). Catalysed by chorismate mutase: SPYALAB49_000581.
  D-Ribose 5-phosphate => 5-Phospho-alpha-D-ribose 1-diphosphate. ATP + D-Ribose 5-phosphate <=> AMP + 5-Phospho-alpha-D-ribose 1-diphosphate (R01049, EC 2.7.6.1). Catalysed by ribose-phosphate pyrophosphokinase: prs (SPYALAB49_000047), prs2 (SPYALAB49_000844).
  L-Aspartate => L-Asparagine. ATP + L-Aspartate + Ammonia <=> AMP + Diphosphate + L-Asparagine (R00483, EC 6.3.1.1). Catalysed by aspartate--ammonia ligase: asnA (SPYALAB49_001250).
  L-Glutamate => L-Glutamine. ATP + L-Glutamate + Ammonia <=> ADP + Orthophosphate + L-Glutamine (R00253, EC 6.3.1.2). Catalysed by glutamine synthetase: glnA (SPYALAB49_001586).
  Glycine <=> L-Serine. 5,10-Methylenetetrahydrofolate + Glycine + H2O <=> Tetrahydrofolate + L-Serine (R00945, EC 2.1.2.1). Catalysed by glycine hydroxymethyltransferase: glyA (SPYALAB49_000864).
  L-Serine => Pyruvate. L-Serine <=> Pyruvate + Ammonia (R00220, EC 4.3.1.17). Catalysed by L-serine dehydratase: sdaAB (SPYALAB49_001843), sdaAA (SPYALAB49_001844).
  2-Oxoglutarate <=> L-Glutamate. L-Alanine + 2-Oxoglutarate <=> Pyruvate + L-Glutamate (R00258, EC 2.6.1.2). Catalysed by alanine-synthesizing transaminase: SPYALAB49_001506.
  (S)-1-Pyrroline-5-carboxylate => L-Proline. L-Proline + NAD+ <=> (S)-1-Pyrroline-5-carboxylate + NADH + H+ (R01248, EC 1.5.1.2). Catalysed by pyrroline-5-carboxylate reductase: proC.
  O-Phospho-L-serine => L-Cysteine. O-Phospho-L-serine + Hydrogen sulfide <=> L-Cysteine + Orthophosphate (R07274, EC 2.5.1.47). Catalysed by cysteine synthase: cysK.
  L-Leucine <=> 4-Methyl-2-oxopentanoate. L-Leucine + 2-Oxoglutarate <=> 4-Methyl-2-oxopentanoate + L-Glutamate (R01090, EC 2.6.1.42). Catalysed by branched-chain amino acid aminotransferase: ilvE.

[Modules complete in this genome]
  Cysteine biosynthesis, serine => cysteine (M00021)
  Shikimate pathway, phosphoenolpyruvate + erythrose-4P => chorismate (M00022)
  Glycolysis, core module involving three-carbon compounds (M00002)
  PRPP biosynthesis, ribose-5P => PRPP (M00005)
  Pentose phosphate pathway, non-oxidative phase, fructose-6P => ribose-5P (M00007)
  Proline biosynthesis, glutamate => proline (M00015)
